290338.8 (emmamglass/ProbioticsAndWomensHealth): Drug metabolism - cytochrome P450
Organism: Citrobacter koseri ATCC BAA-895
4 reactions and 17 genes.
The model file names no subsystems; reactions are grouped by the subsystem or pathway that their identifiers have in BiGG, VMH, KEGG or MetaCyc, so a group may be only a fragment of its pathway.
The model names genes by KEGG entries, such as bans:BAPAT_3413. These are probably homologs, not this organism's own genes.

reaction | equation | compartment | EC | gene rule | PMID
rxn11834_c: 2-phenyl-1,3-propanediol monocarbamate:NAD+ oxidoreductase | 2-Phenyl-1,3-propanediol monocarbamate + NAD <=> 3-Carbamoyl-2-phenylpropionaldehyde + NADH + H+ | cytosol | 1.1.1.1 | bans:BAPAT_3413 or cko:CKO_03104 or hya:HY04AAS1_1631 or cko:CKO_01455 or mft:XA26_38970 or reh:H16_B1699 or trb:HB776_05105 | -
rxn11838_c: 4-hydroxy-5-phenyltetrahydro-1,3-oxazin-2-one:NAD+ oxidoreductase | 4-Hydroxy-5-phenyltetrahydro-1,3-oxazin-2-one + NAD => 5-Phenyl-1,3-oxazinane-2,4-dione + NADH + H+ | cytosol | 1.1.1.1 | bans:BAPAT_3413 or cko:CKO_03104 or hya:HY04AAS1_1631 or cko:CKO_01455 or mft:XA26_38970 or reh:H16_B1699 or trb:HB776_05105 | -
rxn11809_c: alcophosphamide:NAD+ oxidoreductase | Aldophosphamide + NADH + H+ <=> Alcophosphamide + NAD | cytosol | 1.1.1.1 | bans:BAPAT_3413 or cko:CKO_03104 or hya:HY04AAS1_1631 or cko:CKO_01455 or mft:XA26_38970 or reh:H16_B1699 or trb:HB776_05105 | -
rxn11808_c: 4-Glutathionyl Cyclophosphamide Hydrolase | GSH + Aldophosphamide <=> 4-Glutathionyl cyclophosphamide + H2O | cytosol | 2.5.1.18 | non:NOS3756_01140 or sjp:SJA_C1-19860 or palh:B1H58_06770 or cko:CKO_03826 or fes:HER31_12550 or cko:CKO_01647 or cko:CKO_02271 or cko:CKO_00485 or noh:G5V57_32405 or thk:CCZ27_17720 | -

Genes: bans:BAPAT_3413, cko:CKO_03104, hya:HY04AAS1_1631, cko:CKO_01455, mft:XA26_38970, reh:H16_B1699, trb:HB776_05105, non:NOS3756_01140, sjp:SJA_C1-19860, palh:B1H58_06770, cko:CKO_03826, fes:HER31_12550, cko:CKO_01647, cko:CKO_02271, cko:CKO_00485, noh:G5V57_32405, thk:CCZ27_17720